# Cardiolipin Biosynthesis CL(18:1(9Z)/22:5(7Z,10Z,13Z,16Z,19Z)/16:1(9Z)/22:5(7Z,10Z,13Z,16Z,19Z)) (SMP0216114, PW217807)

Organism: Homo sapiens
Category: Metabolic

## Description
Cardiolipin (CL) is an important component of the inner mitochondrial membrane where it constitutes about 20% of the total lipid composition. It is essential for the optimal function of numerous enzymes that are involved in mitochondrial energy metabolism (Wikipedia). Cardiolipin biosynthesis occurs mainly in the mitochondria, but there also exists an alternative synthesis route for CDP-diacylglycerol that takes place in the endoplasmic reticulum. This second route may supplement this pathway. All membrane-localized enzymes are coloured dark green in the image. First, dihydroxyacetone phosphate (or glycerone phosphate) from glycolysis is used by the cytosolic enzyme glycerol-3-phosphate dehydrogenase [NAD(+)] to synthesize sn-glycerol 3-phosphate. Second, the mitochondrial outer membrane enzyme glycerol-3-phosphate acyltransferase esterifies an acyl-group to the sn-1 position of sn-glycerol 3-phosphate to form 1-acyl-sn-glycerol 3-phosphate (lysophosphatidic acid or LPA). Third, the enzyme 1-acyl-sn-glycerol-3-phosphate acyltransferase converts LPA into phosphatidic acid (PA or 1,2-diacyl-sn-glycerol 3-phosphate) by esterifying an acyl-group to the sn-2 position of the glycerol backbone. PA is then transferred to the inner mitochondrial membrane to continue cardiolipin synthesis. Fourth, magnesium-dependent phosphatidate cytidylyltransferase catalyzes the conversion of PA into CDP-diacylglycerol. Fifth, CDP-diacylglycerol--glycerol-3-phosphate 3-phosphatidyltransferase synthesizes phosphatidylglycerophosphate (PGP). Sixth, phosphatidylglycerophosphatase and protein-tyrosine phosphatase dephosphorylates PGP to form phosphatidylglycerol (PG). Last, cardiolipin synthase catalyzes the synthesis of cardiolipin by transferring a phosphatidyl group from a second CDP-diacylglycerol to PG. It requires a divalent metal cation cofactor.

## Reactions among these elements
1. Dihydroxyacetone phosphate + NADH => Glycerol 3-phosphate + NAD; catalysed by Glycerol-3-phosphate dehydrogenase [NAD(+)], cytoplasmic (GPD1)
2. Oleoyl-CoA + Glycerol 3-phosphate => Coenzyme A + LysoPA(18:1(9Z)/0:0); catalysed by Glycerol-3-phosphate acyltransferase (GPAM), glycerol-3-phosphate acyltransferase
3. LysoPA(18:1(9Z)/0:0) + Clupanodonoyl-CoA => PA(18:1(9Z)/22:5(7Z,10Z,13Z,16Z,19Z)) + Coenzyme A; catalysed by 1-Acyl-sn-glycerol-3-phosphate acyltransferase epsilon (AGPAT5)
4. Cytidine triphosphate + PA(18:1(9Z)/22:5(7Z,10Z,13Z,16Z,19Z)) => Pyrophosphate + CDP-DG(18:1(9Z)/22:5(7Z,10Z,13Z,16Z,19Z)); catalysed by Phosphatidate cytidylyltransferase 2 (CDS2)
5. CDP-DG(18:1(9Z)/22:5(7Z,10Z,13Z,16Z,19Z)) + Glycerol 3-phosphate => PGP(18:1(9Z)/22:5(7Z,10Z,13Z,16Z,19Z)) + Cytidine monophosphate; catalysed by CDP-diacylglycerol--glycerol-3-phosphate 3-phosphatidyltransferase, mitochondrial (PGS1)

## Proteins
Glycerol-3-phosphate dehydrogenase [NAD(+)], cytoplasmic (GPD1, P21695); 1-Acyl-sn-glycerol-3-phosphate acyltransferase epsilon (AGPAT5, Q9NUQ2); Phosphatidate cytidylyltransferase 2 (CDS2, O95674); CDP-diacylglycerol--glycerol-3-phosphate 3-phosphatidyltransferase, mitochondrial (PGS1, Q32NB8); Phosphatidylglycerophosphatase and protein-tyrosine phosphatase 1 (PTPMT1, Q8WUK0); Cardiolipin synthase (CRLS1, Q9UJA2); Glycerol-3-phosphate acyltransferase

## Genes in the diagram
GPAM

## Metabolites
CDP-DG(16:1(9Z)/22:5(7Z,10Z,13Z,16Z,19Z)); CDP-DG(18:1(9Z)/22:5(7Z,10Z,13Z,16Z,19Z)); Clupanodonoyl-CoA; Coenzyme A; Cytidine monophosphate; Cytidine triphosphate; Dihydroxyacetone phosphate; Glycerol 3-phosphate; Hydrogen Ion; LysoPA(18:1(9Z)/0:0); NAD; NADH; Oleoyl-CoA; PA(18:1(9Z)/22:5(7Z,10Z,13Z,16Z,19Z)); PG(16:0/16:0); PGP(18:1(9Z)/22:5(7Z,10Z,13Z,16Z,19Z)); Phosphate; Pyrophosphate; Water

## References
PMID 16678169, PMID 21173190, PMID 22409430, PMID 16460752, PMID 24549054, PMID 7772607, PMID 14702039, PMID 17974005